lgmncmodiMM904_NADcorrected_1127_MTHFDi (tlawrence3/Tasmanian-Devil): Threonine and Lysine Metabolism
Organism: Saccharomyces cerevisiae S288C
12 reactions and 9 genes.
The model file names no subsystems; reactions are grouped by the subsystem or pathway that their identifiers have in BiGG, VMH, KEGG or MetaCyc, so a group may be only a fragment of its pathway.

1. L aminoadipate semialdehyde dehydrogenase  NADPH, EC 1.2.1.95, 1.2.1.
   L 2 Aminoadipate -> L 2 Aminoadipate 6 semialdehyde  (cytosol)
   Genes: LYS2 [YBR115C] and LYS5 [YGL154C]

2. Saccharopine dehydrogenase  NADP  L glutamate forming, EC 1.5.1.10, 1.5.1.9
   L 2 Aminoadipate 6 semialdehyde + L_Glutamate <-> L_Saccharopine  (cytosol)
   Genes: LYS9 [YNR050C]

3. Saccharopine dehydrogenase  NAD  L lysine forming, EC 1.5.1.7
   L_Saccharopine <-> 2_Oxoglutarate + L_Lysine  (cytosol)
   Genes: LYS1 [YIR034C]

4. L aminoadipate semialdehyde dehydrogenase  NADH, EC 1.2.1.31
   L 2 Aminoadipate -> L 2 Aminoadipate 6 semialdehyde  (cytosol)
   Genes: LYS2 [YBR115C] and LYS5 [YGL154C]

5. Homoserine kinase, EC 2.7.1.39
   L_Homoserine -> O Phospho L homoserine  (cytosol)
   Genes: THR1 [YHR025W]

6. Threonine synthase, EC 4.2.3.1
   O Phospho L homoserine -> L_Threonine  (cytosol)
   Genes: THR4 [YCR053W]

7. 2 methylcitrate dehydratase  mitochondrial
   2 Hydroxybutane 1 2 4 tricarboxylate <-> But 1 ene 1 2 4 tricarboxylate  (mitochondrion)

8. Homoacontinate hydratase  mitochondrial, EC 4.2.1.114, 4.2.1.36
   But 1 ene 1 2 4 tricarboxylate <-> Homoisocitrate  (mitochondrion)
   Genes: LYS4 [YDR234W]

9. Homoisocitrate dehydrogenase, EC 1.1.1.155, 1.1.1.286, 1.1.1.87
   Homoisocitrate <-> Oxaloglutarate  (mitochondrion)
   Genes: LYS12 [YIL094C]

10. Non enzymatic reaction, EC 1.1.1.286, 1.1.1.87
   Oxaloglutarate <-> 2_Oxoadipate + CO2  (mitochondrion)

11. L threonine deaminase  mitochondrial, EC 4.3.1.19
   L_Threonine -> 2_Oxobutanoate  (mitochondrion)
   Genes: ILV1 [YER086W]

12. 2 Oxobutanoate dehydrogenase
   2_Oxobutanoate + Coenzyme_A -> CO2 + Propanoyl_CoA  (mitochondrion)

Genes: LYS2, LYS5, LYS4, LYS12, THR1, LYS9, LYS1, ILV1, THR4